Nucleotide sugar metabolism in Salmonella enterica subsp enterica serovar Newport str CVM 35199
Subsystem of AGORA2 Salmonella enterica subsp enterica serovar Newport str CVM 35199, a genome-scale metabolic model of Salmonella enterica subsp enterica serovar Newport str CVM 35199, version 2.01. It holds 6 reactions and 15 genes.

- D-Glucose 1-phosphate + GTP + proton → GDP-glucose + Diphosphate in the cytosol. GTP:alpha-D-glucose-1-phosphate guanylyltransferase, encoded by SEEN199_RS43190 or WP_000011581.1.
- CDP-3,6-dideoxy-D-glucose ⇌ CDP-3,6-dideoxy-D-mannose in the cytosol. CDP-3,6-dideoxy-D-glucose 2-epimerase, encoded by SEEN199_RS24525 or WP_000866685.1.
- ADP + D-Glucose 1-phosphate + proton ⇌ ADP alpha-D-glucoside(2-) + hydrogenphosphate in the cytosol. ADP:glucose-1-phosphate adenylyltransferase, encoded by WP_001092256.1.
- dTTP + D-Glucose 1-phosphate + proton → dTDP-glucose(2-) + Diphosphate in the cytosol. Glucose-1-Phosphate Thymidylyltransferase (EC 2.7.7.24), encoded by SEEN199_RS27805 or SEEN199_RS24510 or WP_000857530.1 or WP_000676077.1.
- dTDP-glucose(2-) → dTDP-4-dehydro-6-deoxy-alpha-D-glucose(2-) + Water in the cytosol. DTDPglucose 4, 6-Dehydratase (EC 4.2.1.46), encoded by SEEN199_RS24515 or SEEN199_RS27815 or WP_000697840.1 or WP_000822143.1.
- ATP + alpha-D-Ribose 5-phosphate ⇌ ADP + proton + D-Ribose 1,5-bisphosphate in the cytosol. ATP:D-ribose-5-phosphate 1-phosphotransferase, encoded by WP_000068095.1 or SEEN199_RS37275.